Path2Models BMID000000140442: Reactions with no subsystem (part 4 of 4)
Organism: Bifidobacterium bifidum (strain S17)
533 reactions and 274 genes.

reaction | equation | compartment | EC | gene rule | PMID
MNXR24194_i | a DNA segment <=> a DNA segment in reverse orientation | intracellular | 5.99.1.- | MetaCyc_GH1R_638_MONOMER or MetaCyc_GH1R_652_MONOMER or MetaCyc_GH1R_729_MONOMER or MetaCyc_GH1R_808_MONOMER or MetaCyc_GH1R_1262_MONOMER | -
MNXR21524_i | stachyose + H2O <=> alpha-D-galactose + raffinose | intracellular | 3.2.1.22 | MetaCyc_GH1R_1815_MONOMER | -
MNXR20373_i | H(+) + alpha-D-galactose 1-phosphate(2-) + ADP <=> ATP + alpha-D-galactose | intracellular | 2.7.1.6 | MetaCyc_GH1R_450_MONOMER | -
MNXR8754_i | beta-D-galactose <=> alpha-D-galactose | intracellular | 5.1.3.3, 5.1.3.- | MetaCyc_GH1R_628_MONOMER | -
MNXR62547_i | A + alpha-D-galactose <=> H2O + alpha-D-galactoside | intracellular | 3.2.1.22 | MetaCyc_GH1R_1815_MONOMER | -
MNXR20123_i | H2O + beta-melibiose <=> beta-D-glucose + alpha-D-galactose | intracellular | 3.2.1.22 | MetaCyc_GH1R_1815_MONOMER | -
MNXR19557_i | beta-D-glucose + long chain polyphosphate <=> beta-D-glucose 6-phosphate(2-) + long chain polyphosphate | intracellular | 2.7.1.63 | MetaCyc_GH1R_720_MONOMER | -
MNXR20341_i | H2O + long chain polyphosphate <=> long chain polyphosphate + phosphate | intracellular | 3.6.1.11 | MetaCyc_GH1R_488_MONOMER or MetaCyc_GH1R_765_MONOMER | -
MNXR20651_i | ATP + long chain polyphosphate <=> long chain polyphosphate + ADP | intracellular | 2.7.4.1 | MetaCyc_GH1R_1759_MONOMER | -
MNXR63976_i | H2O + methyl β-D-glucoside 6-phosphate <=> methanol + beta-D-glucose 6-phosphate(2-) | intracellular | 3.2.1.86 | MetaCyc_GH1R_1711_MONOMER | -
MNXR61839_i | H2O + 6-phosphonato-beta-D-glucosyl-(1->4)-D-glucose(2-) <=> beta-D-glucose + beta-D-glucose 6-phosphate(2-) | intracellular | 3.2.1.86 | MetaCyc_GH1R_1711_MONOMER | -
MNXR39733_i | beta-D-glucose + alpha-maltoheptaose <=> alpha-maltohexaose + beta-maltose | intracellular | - | MetaCyc_GH1R_1561_MONOMER | -
MNXR61672_i | starch + H2O <=> glucose + beta-maltose | intracellular | 3.2.1.1 | MetaCyc_GH1R_1652_MONOMER | -
MNXR62565_i | starch + H2O <=> D-glucopyranose + linear maltodextrin + beta-maltose | intracellular | 3.2.1.- | MetaCyc_GH1R_1652_MONOMER | -
MNXR63227_i | H2O + glycogen <=> linear maltodextrin | intracellular | 3.2.1.68 | MetaCyc_GH1R_805_MONOMER | -
MNXR61837_i | linear maltodextrin <=> a maltooligosyl-trehalose | intracellular | 5.4.99.15 | - | -
MNXR61690_i | alpha,alpha-trehalose + linear maltodextrin <=> a maltooligosyl-trehalose | intracellular | 3.2.1.141 | MetaCyc_GH1R_1652_MONOMER | -
MNXR61910_i | H2O + cyclomaltodextrin <=> linear maltodextrin | intracellular | 3.2.1.54 | MetaCyc_GH1R_1092_MONOMER | -
MNXR59286_i: 1,4-alpha-D-Glucan:orthophosphate alpha-D-glucosyltransferase | linear maltodextrin + phosphate <=> linear maltodextrin + alpha-D-glucose 1-phosphate(2-) | intracellular | 2.4.1.1 | MetaCyc_GH1R_130_MONOMER | -
MNXR62566_i | linear maltodextrin + alpha-D-glucose <=> linear maltodextrin + beta-maltose | intracellular | 2.4.1.25 | MetaCyc_GH1R_1561_MONOMER | -
MNXR39730_i | beta-D-glucose + alpha-maltotetraose <=> alpha-maltotriose + beta-maltose | intracellular | 2.4.1.25 | MetaCyc_GH1R_1561_MONOMER | -
MNXR39720_i | H2O + alpha-maltotriose <=> beta-maltose + alpha-D-glucose | intracellular | 3.2.1.20 | MetaCyc_GH1R_1385_MONOMER | -
MNXR61734_i | H2O + alpha-D-glucose <=> alpha-maltohexaose + alpha-D-glucose | intracellular | 3.2.1.1, 3.2.1.98 | MetaCyc_GH1R_1652_MONOMER | -
MNXR61869_i | H2O + alpha-D-glucose <=> alpha-maltopentaose + alpha-D-glucose | intracellular | 3.2.1.1 | MetaCyc_GH1R_1652_MONOMER | -
MNXR63885_i | phosphate + alpha-D-glucose <=> alpha-D-glucose 1-phosphate(2-) + alpha-D-glucose | intracellular | 2.4.1.1 | MetaCyc_GH1R_130_MONOMER | -
MNXR22483_i | a long-linear glucan + alpha-D-glucose <=> a short glucan | intracellular | 2.4.1.25 | MetaCyc_GH1R_1561_MONOMER | -
MNXR22480_i | H2O + a long-linear glucan <=> a short glucan | intracellular | 3.2.1.1 | MetaCyc_GH1R_1652_MONOMER | -
MNXR14470_i | H2O + nigerose <=> 2 alpha-D-glucose | intracellular | 3.2.1.-, 3.2.1.20, 3.2.1.3 | MetaCyc_GH1R_26_MONOMER | -
MNXR14493_i | H2O + alpha-maltose <=> 2 alpha-D-glucose | intracellular | 3.2.1.107, 3.2.1.20, 3.2.1.22, 3.2.1.48, 3.2.1.84 | MetaCyc_GH1R_1385_MONOMER | -
MNXR62020_i | H2O + alpha-D-glucose <=> alpha-D-glucose + alpha-D-glucose | intracellular | 3.2.1.20 | MetaCyc_GH1R_1385_MONOMER | -
MNXR37839_i | alpha-D-glucose 1-phosphate(2-) <=> a debranched limit dextrin + phosphate | intracellular | 2.4.1.1 | MetaCyc_GH1R_130_MONOMER | -
MNXR63884_i | H2O + limit dextrin <=> alpha-maltotetraose + a debranched limit dextrin | intracellular | 3.2.1.33 | MetaCyc_GH1R_805_MONOMER | -
MNXR19762_i | beta-D-glucose + a debranched limit dextrin <=> a limit dextrin with short branches + H2O | intracellular | 3.2.1.33 | - | -
MNXR63669_i | limit dextrin <=> a limit dextrin with short branches | intracellular | 2.4.1.25 | MetaCyc_GH1R_1561_MONOMER | -
MNXR37145_i | alpha-maltotetraose + alpha-D-glucose 1-phosphate(2-) <=> glycogen + phosphate | intracellular | 2.4.1.1 | MetaCyc_GH1R_130_MONOMER | -
MNXR61973_i | limit dextrin + alpha-D-glucose 1-phosphate(2-) <=> glycogen + phosphate | intracellular | 2.4.1.1 | MetaCyc_GH1R_130_MONOMER | -
MNXR39737_i | alpha-maltotriose + alpha-D-glucose 1-phosphate(2-) <=> alpha-maltotetraose + phosphate | intracellular | 2.4.1.1 | MetaCyc_GH1R_130_MONOMER | -
MNXR37313_i | beta-D-glucose 1-phosphate(2-) <=> alpha-D-glucose 1-phosphate(2-) | intracellular | - | - | -
MNXR37560_i | a linear malto-oligosaccharide + phosphate <=> a linear malto-oligosaccharide + alpha-D-glucose 1-phosphate(2-) | intracellular | 2.4.1.1 | MetaCyc_GH1R_130_MONOMER | -
MNXR37629_i | a long-linear glucan + phosphate <=> a long-linear glucan + alpha-D-glucose 1-phosphate(2-) | intracellular | 2.4.1.1 | MetaCyc_GH1R_130_MONOMER | -
MNXR33042_i: D-Glucose-1-phosphate phosphohydrolase | H2O + alpha-D-glucose 1-phosphate(2-) <=> D-glucopyranose + phosphate | intracellular | 3.1.3.10 | - | -
MNXR62592_i | alpha-maltotriose + glucan <=> D-glucopyranose + glucan | intracellular | 2.4.1.25 | MetaCyc_GH1R_1561_MONOMER | -
MNXR61892_i | H2O + alpha-lactose <=> beta-D-glucose + beta-D-galactose | intracellular | 3.2.1.108, 3.2.1.23 | MetaCyc_GH1R_194_MONOMER or MetaCyc_GH1R_1353_MONOMER or MetaCyc_GH1R_1450_MONOMER | -
MNXR59713_i: 3-Ketolactose galactohydrolase | H2O + 3'-ketolactose <=> beta-D-glucose + 3-keto-beta-D-galactose | intracellular | 3.2.1.23 | MetaCyc_GH1R_194_MONOMER or MetaCyc_GH1R_1353_MONOMER or MetaCyc_GH1R_1450_MONOMER | -
MNXR22116_i | H2O + XXLG xyloglucan oligosaccharide <=> beta-D-galactose + XXXG xyloglucan oligosaccharide | intracellular | 3.2.1.23 | MetaCyc_GH1R_194_MONOMER or MetaCyc_GH1R_1353_MONOMER or MetaCyc_GH1R_1450_MONOMER | -
MNXR22117_i | H2O + XLXG xyloglucan oligosaccharide <=> beta-D-galactose + XXXG xyloglucan oligosaccharide | intracellular | 3.2.1.23 | MetaCyc_GH1R_194_MONOMER or MetaCyc_GH1R_1353_MONOMER or MetaCyc_GH1R_1450_MONOMER | -
MNXR22118_i | 2 H2O + XLLG xyloglucan oligosaccharide <=> 2 beta-D-galactose + XXXG xyloglucan oligosaccharide | intracellular | 3.2.1.23 | MetaCyc_GH1R_194_MONOMER or MetaCyc_GH1R_1353_MONOMER or MetaCyc_GH1R_1450_MONOMER | -
MNXR61701_i | H2O + a beta-D-galactoside <=> beta-D-galactose + a non galactosylated galactose acceptor | intracellular | 3.2.1.23 | MetaCyc_GH1R_194_MONOMER or MetaCyc_GH1R_1353_MONOMER or MetaCyc_GH1R_1450_MONOMER | -
MNXR21002_i | H(+) + methanol + indole-3-acetate <=> methyl indole-3-acetate + H2O | intracellular | 3.1.1.1 | MetaCyc_GH1R_1148_MONOMER or MetaCyc_GH1R_1155_MONOMER or MetaCyc_GH1R_1812_MONOMER | -
MNXR24752_i | H(+) + methanol + salicylate <=> methyl salicylate + H2O | intracellular | 3.1.1.1 | MetaCyc_GH1R_1148_MONOMER or MetaCyc_GH1R_1155_MONOMER or MetaCyc_GH1R_1812_MONOMER | -
MNXR62209_i | H2O + methyl (-)-jasmonate <=> H(+) + methanol + jasmonate | intracellular | 3.1.1.1 | MetaCyc_GH1R_1148_MONOMER or MetaCyc_GH1R_1155_MONOMER or MetaCyc_GH1R_1812_MONOMER | -
MNXR6513_i | H2O + raffinose <=> sucrose + alpha-D-galactose | intracellular | 3.2.1.-, 3.2.1.22 | MetaCyc_GH1R_1815_MONOMER | -
MNXR61838_i | ATP + double-stranded DNA <=> a negatively supercoiled DNA + ADP + phosphate | intracellular | 5.99.1.3 | MetaCyc_GH1R_1245_MONOMER or MetaCyc_GH1R_1250_MONOMER | -
MNXR20040_i | a negatively supercoiled DNA <=> a relaxed DNA | intracellular | 5.99.1.2 | MetaCyc_GH1R_418_MONOMER or MetaCyc_GH1R_419_MONOMER | -
MNXR22021_i | H2O + salicyl-6-hydroxy-2-cyclohexene-on-oyl <=> H(+) + salicyl alcohol + 6-hydroxy-2-cyclohexen-one-carboxylate | intracellular | 3.1.1.1 | MetaCyc_GH1R_1148_MONOMER or MetaCyc_GH1R_1155_MONOMER or MetaCyc_GH1R_1812_MONOMER | -
MNXR22022_i | H2O + benzyl-6-hydroxy-2-cyclohexene-on-oyl <=> H(+) + benzyl alcohol + 6-hydroxy-2-cyclohexen-one-carboxylate | intracellular | 3.1.1.1 | MetaCyc_GH1R_1148_MONOMER or MetaCyc_GH1R_1155_MONOMER or MetaCyc_GH1R_1812_MONOMER | -
MNXR19472_i | beta-D-Galp-(1->3)-D-GlcpNAc + phosphate <=> N-acetyl-beta-D-glucosamine + alpha-D-galactose 1-phosphate(2-) | intracellular | 2.4.1.211 | MetaCyc_GH1R_266_MONOMER | -
MNXR63890_i | N-acetyl-beta-D-glucosamine + 1,6-anhydro-N-acetyl-beta-muramate <=> N-acetyl-β-D-glucosamine(anhydrous)-N-acetylmuramate + H2O | intracellular | 3.2.1.52 | MetaCyc_GH1R_988_MONOMER or MetaCyc_GH1R_1507_MONOMER or MetaCyc_GH1R_1627_MONOMER | -
MNXR20567_i | H(+) + N-acetyl-D-glucosamine 6-phosphate + ADP <=> N-acetyl-beta-D-glucosamine + ATP | intracellular | 2.7.1.59 | - | -
MNXR49336_i | peptidylproline (ω = 180) <=> peptidylproline (ω = 0) | intracellular | 5.2.1.8 | MetaCyc_GH1R_255_MONOMER or MetaCyc_GH1R_769_MONOMER or MetaCyc_GH1R_1225_MONOMER | -
MNXR23435_i | ethanol + phosphate <=> ethyl phosphate(2-) + H2O | intracellular | 3.1.3.1 | MetaCyc_GH1R_1795_MONOMER | -
MNXR63871_i | ADP + single-stranded DNA + phosphate <=> a supercoiled duplex DNA + ATP | intracellular | - | MetaCyc_GH1R_244_MONOMER or MetaCyc_GH1R_345_MONOMER or MetaCyc_GH1R_471_MONOMER or MetaCyc_GH1R_846_MONOMER or MetaCyc_GH1R_952_MONOMER or MetaCyc_GH1R_1337_MONOMER or MetaCyc_GH1R_1381_MONOMER or MetaCyc_GH1R_1683_MONOMER | -
RXN-14026 | CMP + H2O <=> cytidine + phosphate | intracellular | - | - | -
MNXR20028_i | a 3'-terminal unsaturated sugar + a 5'-phosphopolynucleotide <=> a DNA containing abasic site | intracellular | 4.2.99.18 | MetaCyc_GH1R_932_MONOMER or MetaCyc_GH1R_1657_MONOMER | -
MNXR22478_i | starch + H2O <=> a large-branched glucan | intracellular | 3.2.1.1 | MetaCyc_GH1R_1652_MONOMER | -
MNXR61477_i | H2O + an (S)-2-haloacid <=> (R)-2-hydroxyacid + halide | intracellular | 3.8.1.10, 3.8.1.2 | MetaCyc_GH1R_233_MONOMER or MetaCyc_GH1R_1008_MONOMER or MetaCyc_GH1R_1107_MONOMER or MetaCyc_GH1R_1115_MONOMER | -
MNXR19648_i | an AP(apurinic or apyrimidinic) site created by glycosylic bond cleavage <=> AP site removed from DNA | intracellular | 3.1.21.2 | MetaCyc_GH1R_1068_MONOMER | -
MNXR62415_i | H2O + an N-acetyl-D-galactosalaminyl-[glycoprotein] <=> Polysaccharide + N-acetyl-beta-D-galactosamine | intracellular | 3.2.1.52 | MetaCyc_GH1R_988_MONOMER or MetaCyc_GH1R_1507_MONOMER or MetaCyc_GH1R_1627_MONOMER | -
MNXR61712_i | an N-acetyl-β-D-hexosaminide + H2O <=> an N-acetyl-β-D-hexosamine + A | intracellular | 3.2.1.52 | MetaCyc_GH1R_988_MONOMER or MetaCyc_GH1R_1507_MONOMER or MetaCyc_GH1R_1627_MONOMER | -
MNXR61711_i | A + N-acetyl-α-D-glucosamine <=> H2O + N-acetyl-alpha-D-glucosaminide | intracellular | 3.2.1.50 | MetaCyc_GH1R_1495_MONOMER | -
MNXR62645_i | H2O + beta-D-GlcpNAc-(1->4)-beta-D-GlcpNAc-(1->4)-beta-D-GlcpNAc <=> N-acetyl-D-glucosamine + N,N'-diacetylchitobiose | intracellular | 3.2.1.52 | MetaCyc_GH1R_988_MONOMER or MetaCyc_GH1R_1507_MONOMER or MetaCyc_GH1R_1627_MONOMER | -
MNXR61793_i | H2O + bleomycin <=> a deamido-bleomycin | intracellular | 3.4.22.40 | MetaCyc_GH1R_657_MONOMER or MetaCyc_GH1R_1607_MONOMER | -
MNXR23827_i | CDP-D-glucose(2-) <=> CDP-N-methyl-L-glucosamine | intracellular | - | - | -
MNXR63753_i | H(+) + CDP + dihydrostreptomycin 6-phosphate(1+) <=> CDP-N-methyl-L-glucosamine + O-(1->4)-alpha-L-dihydrostreptosylstreptidine 6-phosphate zwitterion | intracellular | - | - | -
MNXR23829_i | 2 H(+) + streptomycin 6-phosphate(1+) <=> dihydrostreptomycin 6-phosphate(1+) | intracellular | - | - | -
MNXR20037_i | a cis-Δ3-decenoyl-[acp] <=> a trans-Δ2-decenoyl-[acp] | intracellular | 5.3.3.14 | - | -
MNXR37040_i: beta-Lactamhydrolase | beta-lactam + H2O <=> a substituted β-amino acid | intracellular | 3.5.2.6 | MetaCyc_GH1R_1575_MONOMER | -
RXN-14006 | S-methyl-5-thio-D-ribulose 1-phosphate(2-) <=> 1-methylthio-xylulose 5-phosphate: C6H11O7PS | intracellular | - | - | -
MNXR63919_i | 3-trans,5-cis-tetradecadienoyl-CoA <=> 2-trans,5-cis-tetradecadienoyl-CoA | intracellular | - | - | -
MNXR24269_i | H2O + 2-trans,5-cis-tetradecadienoyl-CoA <=> 3-hydroxy-5-cis-tetradecenoyl-CoA | intracellular | - | - | -
MNXR49662_i | cellodextrin <=> cellulose + H2O | intracellular | 3.2.1.4 | MetaCyc_GH1R_26_MONOMER | -
MNXR21182_i | 4 H2O + 2 a peptidoglycan dimer (mycobacteria) <=> H(+) + a peptidoglycan with D,D cross-links (mycobacteria) + 4 D-alanine zwitterion + ω, mono-trans,octa-cis-decaprenyl diphosphate | intracellular | - | MetaCyc_GH1R_445_MONOMER | -
MNXR21372_i | H(+) + ω, mono-trans,octa-cis-decaprenyl diphosphate + a peptidoglycan dimer (mycobacteria) <=> 2 N-acetylglucosamine--N-acetylmuramyl-(pentapeptide) pyrophosphoryl-decaprenol | intracellular | 2.4.1.- | MetaCyc_GH1R_445_MONOMER | -
MNXR62270_i | H(+) + N-acetylglucosamine--N-acetylmuramyl-(pentapeptide) pyrophosphoryl-decaprenol + UDP <=> N-acetylmuramoyl-pentapeptide-diphospho-decaprenol + UDP-N-acetyl-alpha-D-glucosamine(2-) | intracellular | 2.4.1.227 | MetaCyc_GH1R_600_MONOMER | -
MNXR62269_i | UDP-N-acetylmuramoyl-L-alanyl-D-glutamyl-6-carboxy-L-lysyl-D-alanyl-D-alanine + trans,octacis-decaprenyl phosphate <=> N-acetylmuramoyl-pentapeptide-diphospho-decaprenol + UMP(2-) | intracellular | 2.7.8.- | MetaCyc_GH1R_597_MONOMER | -
MNXR61617_i | UMP(2-) + α-D-galactosyl-diphosphoundecaprenol <=> ditrans,octacis-undecaprenyl phosphate + UDP-alpha-D-galactose | intracellular | 2.7.8.6 | MetaCyc_GH1R_411_MONOMER | -
MNXR37391_i | ditrans,octacis-undecaprenyl phosphate + UDP-N-acetylmuramoyl-L-alanyl-γ-D-glutamyl-L-lysyl-D-alanine <=> N-acetylmuramoyl-L-alanyl-γ-D-glutamyl-L-lysyl- D-alanyl-diphosphoundecaprenol + UMP(2-) | intracellular | 2.7.8.13 | MetaCyc_GH1R_597_MONOMER | -
MNXR62354_i | H(+) + N-acetylmuramoyl-L-alanyl-D-glutamyl-L-lysyl-D-alanine-diphosphoundecaprenyl-N-acetylglucosamine + UDP <=> N-acetylmuramoyl-L-alanyl-γ-D-glutamyl-L-lysyl- D-alanyl-diphosphoundecaprenol + UDP-N-acetyl-alpha-D-glucosamine(2-) | intracellular | 2.4.1.227 | - | -
MNXR61538_i | H(+) + UDP + N-acetyl-β-D-glucosaminyl-1,6-β-D-galactosyl-1,4-N-acetyl-D-glucosaminyl-[glycoprotein] <=> UDP-N-acetyl-alpha-D-glucosamine(2-) + β-D-galactosyl-1,4-N-acetyl-β-D-glucosaminyl-[glycoprotein] | intracellular | 2.4.1.150 | MetaCyc_GH1R_1436_MONOMER | -
MNXR36198_i | UDP-N-acetylmuramoyl-L-alanyl-gamma-D-glutamyl-L-lysyl-D-alanyl-D-alanine(3-) + ditrans,octacis-undecaprenyl phosphate <=> undecaprenyldiphosphonato-N-acetylmuramoyl-L-alanyl-D-gamma-glutamyl-L-lysyl-D-alanyl-D-alanine + UMP(2-) | intracellular | 2.7.8.13 | MetaCyc_GH1R_597_MONOMER | -
RXN-14025 | UMP(2-) + H2O <=> uridine + phosphate | intracellular | - | - | -
MNXR21181_i | 4 H2O + 2 a peptidoglycan dimer (mycobacteria) <=> H(+) + a peptidoglycan with L,D cross-links (mycobacteria) + 4 D-alanine zwitterion + ω, mono-trans,octa-cis-decaprenyl diphosphate | intracellular | - | - | -
MNXR62356_i | H(+) + a peptidoglycan tetramer with L,D cross-links (L-lys-D-Asn-L-Lys) + 4 D-alanine zwitterion + Undecaprenyl diphosphate <=> 2 a peptidoglycan dimer (tetrapeptide) + 3 H2O | intracellular | 3.4.16.- | MetaCyc_GH1R_437_MONOMER | -
MNXR60968_i: UDP-N-acetylmuramoyl-L-alanyl-D-glutamyl-6-carboxy-L-lysyl-D-alanyl-D-alanine carboxypeptidase | D-alanine zwitterion + UDP-N-acetylmuramoyl-L-alanyl-D-glutamyl-meso-2,6-diaminoheptanedioate-D-alanine(4-) <=> UDP-N-acetylmuramoyl-L-alanyl-D-glutamyl-6-carboxy-L-lysyl-D-alanyl-D-alanine + H2O | intracellular | 3.4.17.8 | MetaCyc_GH1R_1023_MONOMER or MetaCyc_GH1R_1433_MONOMER | -
MNXR62278_i | H(+) + a peptidoglycan with D,D cross-link (S. aureus) + 4 D-alanine zwitterion + Undecaprenyl diphosphate <=> 2 a peptidoglycan dimer (S. aureus) + 3 H2O | intracellular | 3.4.16.4 | MetaCyc_GH1R_1023_MONOMER or MetaCyc_GH1R_1433_MONOMER | -
MNXR62348_i | a peptidoglycan dimer (meso-diaminopimelate containing) + 2 H2O <=> a peptidoglycan with D,D cross-links (meso-diaminopimelate containing) + 2 D-alanine zwitterion + Undecaprenyl diphosphate | intracellular | 3.4.16.4 | MetaCyc_GH1R_1023_MONOMER or MetaCyc_GH1R_1433_MONOMER | -
MNXR62358_i | H(+) + a peptidoglycan with D,D cross-link (E. faecium) + 4 D-alanine zwitterion + Undecaprenyl diphosphate <=> 2 a peptidoglycan dimer (E. faeciums) + 3 H2O | intracellular | 3.4.16.4 | MetaCyc_GH1R_1023_MONOMER or MetaCyc_GH1R_1433_MONOMER | -
MNXR19851_i | D-alanine zwitterion + a N-acetylglucosamine--N-acetylmuramyl-(tetrapeptide) pyrophosphoryl-undecaprenol <=> a lipid II + H2O | intracellular | 3.4.16.4 | MetaCyc_GH1R_1023_MONOMER or MetaCyc_GH1R_1433_MONOMER | -
MNXR35070_i | D-alanine zwitterion + UDP-N-acetylmuramoyl-L-alanyl-γ-D-glutamyl-L-lysyl-D-alanine <=> UDP-N-acetylmuramoyl-L-alanyl-gamma-D-glutamyl-L-lysyl-D-alanyl-D-alanine(3-) + H2O | intracellular | 3.4.17.14 | MetaCyc_GH1R_1023_MONOMER or MetaCyc_GH1R_1433_MONOMER | -
MNXR26369_i | H(+) + UDP-N-acetylmuramoyl-L-alanyl-gamma-D-glutamyl-L-lysyl-D-alanyl-D-alanine(3-) + ADP + phosphate <=> ATP + D-alanyl-D-alanine + UDP-N-acetylmuramoyl-L-alanyl-D-gamma-glutamyl-L-lysine(3-) | intracellular | 6.3.2.10 | MetaCyc_GH1R_596_MONOMER | -
MNXR61525_i | undecaprenyldiphosphonato-N-acetyl-(N-acetylglucosaminyl)muramoyl-L-alanyl-gamma-D-glutamyl-L-lysyl-D-alanyl-D-alanine + peptidoglycan <=> peptidoglycan + Undecaprenyl diphosphate | intracellular | 2.4.1.129 | - | -
MNXR63920_i | H(+) + a peptidoglycan dimer (meso-diaminopimelate containing) + Undecaprenyl diphosphate <=> 2 N-acetylmuramoyl-L-alanyl-D-glutamyl-meso-2,6-diaminopimelyl-D-alanyl-D-alanine-diphosphoundecaprenyl-N-acetylglucosamine | intracellular | 2.4.1.129 | MetaCyc_GH1R_594_MONOMER | -
MNXR61714_i | H2O + a (1->5)-α-L-arabinan oligosaccharide <=> beta-L-arabinofuranose | intracellular | 3.2.1.55 | MetaCyc_GH1R_8_MONOMER or MetaCyc_GH1R_23_MONOMER | -
MNXR19809_i | a (1->5)-α-L-arabinan oligosaccharide <=> an L-arabinan + H2O | intracellular | 3.2.1.99 | - | -
MNXR48354_i | a tRNA pseudouridine38-40 <=> a tRNA uridine38-40 | intracellular | 5.4.99.12 | MetaCyc_GH1R_1513_MONOMER or MetaCyc_GH1R_1522_MONOMER | -
MNXR24206_i | an insertion sequence element IS30 <=> an insertion sequence IS30 with integrated transposon | intracellular | 2.7.7.- | MetaCyc_GH1R_57_MONOMER or MetaCyc_GH1R_59_MONOMER or MetaCyc_GH1R_125_MONOMER or MetaCyc_GH1R_126_MONOMER or MetaCyc_GH1R_831_MONOMER or MetaCyc_GH1R_905_MONOMER or MetaCyc_GH1R_1170_MONOMER or MetaCyc_GH1R_1518_MONOMER | -
MNXR19655_i | DNA combined with exogenous DNA to form a recombinational junction <=> resolution of recombinational junction formation of two intact strands | intracellular | 3.1.22.4 | MetaCyc_GH1R_986_MONOMER | -
MNXR9199_i | a pseudouridine2605 in 23S rRNA <=> a 23S rRNA uridine2605 | intracellular | 5.4.99.22 | MetaCyc_GH1R_534_MONOMER or MetaCyc_GH1R_974_MONOMER | -
MNXR63914_i | alpha-lactose <=> beta-(1->6)-galactobiose | intracellular | 3.2.1.- | MetaCyc_GH1R_194_MONOMER or MetaCyc_GH1R_1353_MONOMER or MetaCyc_GH1R_1450_MONOMER | -
MNXR24138_i | a DNA containing a apyrimidinic site <=> a damaged DNA pyrimidine | intracellular | 4.2.99.18 | MetaCyc_GH1R_932_MONOMER | -
MNXR61623_i | acetoacetate + butanoyl-CoA <=> butyrate + acetoacetyl-CoA | intracellular | 2.8.3.9 | - | -
MNXR63918_i | H2O + 3-trans,5-cis-tetradecadienoyl-CoA <=> H(+) + CoA + 3-trans,5-cis-tetradecadienoate | intracellular | 3.1.2.- | MetaCyc_GH1R_1425_MONOMER | -
MNXR11794_i: ATP:D-hexose 6-phosphotransferase | H(+) + D-hexose 6-phosphate + ADP <=> D-hexose + ATP | intracellular | 2.7.1.1 | MetaCyc_GH1R_1410_MONOMER | -
MNXR9193_i | a tRNA pseudouridine32 <=> a tRNA uridine32 | intracellular | 5.4.99.28 | MetaCyc_GH1R_534_MONOMER | -
MNXR9197_i | a 23S rRNA pseudouridine2457 <=> a 23S rRNA uridine2457 | intracellular | 5.4.99.20 | MetaCyc_GH1R_534_MONOMER | -
MNXR21745_i | a 23S rRNA pseudouridine955/2504/2580 <=> a 23S rRNA uridine955/2504/2580 | intracellular | 5.4.99.24 | MetaCyc_GH1R_534_MONOMER | -
MNXR9198_i | a 23S rRNA pseudouridine2604 <=> a uridine2604 in 23S rRNA | intracellular | 5.4.99.21 | MetaCyc_GH1R_534_MONOMER | -
MNXR21744_i | a 23S rRNA pseudouridine1911/1915/1917 <=> a 23S rRNA uridine1911/1915/1917 | intracellular | 5.4.99.23 | MetaCyc_GH1R_534_MONOMER | -
MNXR63995_i | actinorhodin intermediate <=> 2 Dihydrokalafungin | intracellular | - | - | -
MNXR63993_i | octaketide <=> a (1'-hydroxy-3',5'-dioxo-2'-(3''-oxobutanoyl)cyclohexyl)-3,5-dioxohexanethioate-[PKS-acp] | intracellular | 2.3.1.- | - | -
BIOMASS_REACTION | glycine + L-tyrosine zwitterion + L-aspartate(1-) + L-lysinium(1+) + L-threonine zwitterion + L-isoleucine zwitterion + L-leucine zwitterion + L-valine zwitterion + L-argininium(1+) + L-asparagine zwitterion + glutamate(1-) + L-glutamine zwitterion + L-proline + L-histidine zwitterion + L-alanine zwitterion + L-serine + L-cysteine zwitterion + L-methionine zwitterion + L-phenylalanine + L-tryptophan zwitterion + AMP + GMP(3-) + CMP + UMP(2-) + dAMP + dGMP(2-) + dCMP(2-) + dTMP + glycogen + ATP => ADP + phosphate + biomass | biomass | - | - | -
MNXR59119_i: ATP:protein phosphotransferase | ATP + protein polypeptide chain <=> a phosphoprotein + ADP | intracellular | 2.7.1.13, 2.7.11.1, 2.7.11.10, 2.7.11.11, 2.7.11.12, 2.7.11.13, 2.7.11.17, 2.7.11.21, 2.7.11.22, 2.7.11.24, 2.7.11.25, 2.7.11.30, 2.7.11.8, 2.7.11.9, 2.7.12.1, 2.7.12.2 | MetaCyc_GH1R_469_MONOMER or MetaCyc_GH1R_139_MONOMER or MetaCyc_GH1R_140_MONOMER or MetaCyc_GH1R_1154_MONOMER or MetaCyc_GH1R_1165_MONOMER or MetaCyc_GH1R_1254_MONOMER or MetaCyc_GH1R_1828_MONOMER | -
MNXR59120_i: Phosphoprotein phosphohydrolase | H2O + a phosphoprotein <=> protein polypeptide chain + phosphate | intracellular | 3.1.3.16 | MetaCyc_GH1R_464_MONOMER | -
MNXR24798_i | a prenyl-P-P-GlcNAc-ManNAc-P-Gro-(P-Gro)n + CDP-glycerol(2-) <=> a prenyl-P-P-GlcNAc-ManNAc-P-Gro-(P-Gro)n + CMP | intracellular | 2.7.8.12 | MetaCyc_GH1R_749_MONOMER | -
MNXR59435_i: Arylsulfate:phenol sulfotransferase | aryl sulfate + phenol <=> aryl sulfate + phenol | intracellular | 2.8.2.22 | MetaCyc_GH1R_723_MONOMER | -
MNXR59230_i: aryl-sulfate sulfohydrolase | H(+) + phenol + sulfate <=> aryl sulfate + H2O | intracellular | 3.1.6.1 | MetaCyc_GH1R_1307_MONOMER | -